Pathway: Biosynthesis of amino acids - Lactuca sativa (garden lettuce)
KEGG pathway lsv01230
Organism: Lactuca sativa (garden lettuce) (Eukaryotes > Plants > Eudicots > Daisy family)
Projected from a reference pathway through KEGG orthologs, so not all of it need apply to this organism.
Class: Pathway map

This map presents a modular architecture of the biosynthesis pathways of twenty amino acids, which may be viewed as consisting of the core part and its extensions. The core part is the KEGG module for conversion of three-carbon compounds from glyceraldehyde-3P to pyruvate, together with the pathways around serine and glycine. This KEGG module is the most conserved one in the KEGG MODULE database and is found in almost all the completely sequenced genomes. The extensions are the pathways containing the reaction modules RM001, RM033, RM032, and RM002 for biosynthesis of branched-chain amino acids (left) and basic amino acids (bottom), and the pathways for biosynthesis of histidine and aromatic amino acids (top right). It is interesting to note that the so-called essential amino acids that cannot be synthesized in human and other organisms generally appear in these extensions. Furthermore, the bottom extension of basic amino acids appears to be most divergent containing multiple pathways for lysine biosynthesis and multiple gene sets for arginine biosynthesis.

Valine/isoleucine biosynthesis, pyruvate => valine / 2-oxobutanoate => isoleucine (module M00019, complete in this genome)
Step 1: Pyruvate => (S)-2-Acetolactate. (S)-2-Acetolactate + CO2 <=> 2 Pyruvate (R00226, EC 2.2.1.6). Catalysed by acetolactate synthase I/II/III large subunit: 111895379; acetolactate synthase I/III small subunit: LOC111911117 (111911117), LOC111916356 (111916356).
Step 2: (S)-2-Acetolactate <=> 3-Hydroxy-3-methyl-2-oxobutanoic acid (R05071, EC 1.1.1.86). Catalysed by ketol-acid reductoisomerase: 111884406.
Step 3: 3-Hydroxy-3-methyl-2-oxobutanoic acid => (R)-2,3-Dihydroxy-3-methylbutanoate. (R)-2,3-Dihydroxy-3-methylbutanoate + NADP+ <=> 3-Hydroxy-3-methyl-2-oxobutanoic acid + NADPH + H+ (R04440, EC 1.1.1.86). Catalysed by ketol-acid reductoisomerase: 111884406.
- Alternative to steps 2-3: (S)-2-Acetolactate => (R)-2,3-Dihydroxy-3-methylbutanoate. (R)-2,3-Dihydroxy-3-methylbutanoate + NADP+ <=> (S)-2-Acetolactate + NADPH + H+ (R04439, EC 1.1.1.86). Catalysed by ketol-acid reductoisomerase: 111884406.
Step 4: (R)-2,3-Dihydroxy-3-methylbutanoate => 3-Methyl-2-oxobutanoic acid. (R)-2,3-Dihydroxy-3-methylbutanoate <=> 3-Methyl-2-oxobutanoic acid + H2O (R04441, EC 4.2.1.9). Catalysed by dihydroxy-acid dehydratase: 111884331.
Step 5: 3-Methyl-2-oxobutanoic acid <=> L-Valine. L-Valine + 2-Oxoglutarate <=> 3-Methyl-2-oxobutanoic acid + L-Glutamate (R01214, EC 2.6.1.42). Catalysed by branched-chain amino acid aminotransferase: 111894747, 111911663, 111913043.
Step 6: New starting compound: 2-Oxobutanoate => (S)-2-Aceto-2-hydroxybutanoate. Pyruvate + 2-Oxobutanoate <=> (S)-2-Aceto-2-hydroxybutanoate + CO2 (R08648, EC 2.2.1.6). Catalysed by acetolactate synthase I/II/III large subunit: 111895379; acetolactate synthase I/III small subunit: LOC111911117, LOC111916356.
Step 7: (S)-2-Aceto-2-hydroxybutanoate <=> (R)-3-Hydroxy-3-methyl-2-oxopentanoate (R05069, EC 1.1.1.86). Catalysed by ketol-acid reductoisomerase: 111884406.
Step 8: (R)-3-Hydroxy-3-methyl-2-oxopentanoate => (R)-2,3-Dihydroxy-3-methylpentanoate. (R)-2,3-Dihydroxy-3-methylpentanoate + NADP+ <=> (R)-3-Hydroxy-3-methyl-2-oxopentanoate + NADPH + H+ (R05068, EC 1.1.1.86). Catalysed by ketol-acid reductoisomerase: 111884406.
Step 9: (R)-2,3-Dihydroxy-3-methylpentanoate => (S)-3-Methyl-2-oxopentanoic acid. (R)-2,3-Dihydroxy-3-methylpentanoate <=> (S)-3-Methyl-2-oxopentanoic acid + H2O (R05070, EC 4.2.1.9). Catalysed by dihydroxy-acid dehydratase: 111884331.
Step 10: (S)-3-Methyl-2-oxopentanoic acid <=> L-Isoleucine. L-Isoleucine + 2-Oxoglutarate <=> (S)-3-Methyl-2-oxopentanoic acid + L-Glutamate (R02199, EC 2.6.1.42). Catalysed by branched-chain amino acid aminotransferase: 111894747, 111911663, 111913043.

Lysine biosynthesis, DAP aminotransferase pathway, aspartate => lysine (module M00527, complete in this genome)
Step 1: L-Aspartate => 4-Phospho-L-aspartate. ATP + L-Aspartate <=> ADP + 4-Phospho-L-aspartate (R00480, EC 2.7.2.4). Catalysed by aspartate kinase: LOC111888682 (111888682), LOC111917006 (111917006); bifunctional aspartokinase / homoserine dehydrogenase 1: LOC111877761 (111877761).
Step 2: 4-Phospho-L-aspartate => L-Aspartate 4-semialdehyde. L-Aspartate 4-semialdehyde + Orthophosphate + NADP+ <=> 4-Phospho-L-aspartate + NADPH + H+ (R02291, EC 1.2.1.11). Catalysed by aspartate-semialdehyde dehydrogenase: 111904375.
Step 3: L-Aspartate 4-semialdehyde => (2S,4S)-4-Hydroxy-2,3,4,5-tetrahydrodipicolinate. L-Aspartate 4-semialdehyde + Pyruvate <=> (2S,4S)-4-Hydroxy-2,3,4,5-tetrahydrodipicolinate + H2O (R10147, EC 4.3.3.7). Catalysed by 4-hydroxy-tetrahydrodipicolinate synthase: 111887360, 111906725.
Step 4: (2S,4S)-4-Hydroxy-2,3,4,5-tetrahydrodipicolinate => 2,3,4,5-Tetrahydrodipicolinate. 2,3,4,5-Tetrahydrodipicolinate + NAD+ + H2O <=> (2S,4S)-4-Hydroxy-2,3,4,5-tetrahydrodipicolinate + NADH + H+ (R04198, EC 1.17.1.8). Catalysed by 4-hydroxy-tetrahydrodipicolinate reductase: LOC111878921 (111878921), LOC111884157 (111884157). Alternatively: 2,3,4,5-Tetrahydrodipicolinate + NADP+ + H2O <=> (2S,4S)-4-Hydroxy-2,3,4,5-tetrahydrodipicolinate + NADPH + H+ (R04199, EC 1.17.1.8). Catalysed by 4-hydroxy-tetrahydrodipicolinate reductase: LOC111878921, LOC111884157.
Step 5: 2,3,4,5-Tetrahydrodipicolinate => LL-2,6-Diaminoheptanedioate. LL-2,6-Diaminoheptanedioate + 2-Oxoglutarate <=> 2,3,4,5-Tetrahydrodipicolinate + L-Glutamate + H2O (R07613, EC 2.6.1.83). Catalysed by LL-diaminopimelate aminotransferase: AGD2 (111892978), ALD1 (111908224).
Step 6: LL-2,6-Diaminoheptanedioate <=> meso-2,6-Diaminoheptanedioate (R02735, EC 5.1.1.7). Catalysed by diaminopimelate epimerase: LOC111911718 (111911718).
Step 7: meso-2,6-Diaminoheptanedioate => L-Lysine. meso-2,6-Diaminoheptanedioate <=> L-Lysine + CO2 (R00451, EC 4.1.1.20). Catalysed by diaminopimelate decarboxylase: 111919059.

Histidine biosynthesis, PRPP => histidine (module M00026, complete in this genome)
Step 1: 5-Phospho-alpha-D-ribose 1-diphosphate => 1-(5-Phospho-D-ribosyl)-ATP. 1-(5-Phospho-D-ribosyl)-ATP + Diphosphate <=> ATP + 5-Phospho-alpha-D-ribose 1-diphosphate (R01071, EC 2.4.2.17). Catalysed by ATP phosphoribosyltransferase: 111888244, 111913636.
Step 2: 1-(5-Phospho-D-ribosyl)-ATP => Phosphoribosyl-AMP. 1-(5-Phospho-D-ribosyl)-ATP + H2O <=> Phosphoribosyl-AMP + Diphosphate (R04035, EC 3.6.1.31). Catalysed by phosphoribosyl-AMP cyclohydrolase / phosphoribosyl-ATP pyrophosphohydrolase: AT-IE (111903173).
Step 3: Phosphoribosyl-AMP => 5-(5-Phospho-D-ribosylaminoformimino)-1-(5-phosphoribosyl)-imidazole-4-carboxamide. Phosphoribosyl-AMP + H2O <=> 5-(5-Phospho-D-ribosylaminoformimino)-1-(5-phosphoribosyl)-imidazole-4-carboxamide (R04037, EC 3.5.4.19). Catalysed by phosphoribosyl-AMP cyclohydrolase / phosphoribosyl-ATP pyrophosphohydrolase: AT-IE.
Step 4: 5-(5-Phospho-D-ribosylaminoformimino)-1-(5-phosphoribosyl)-imidazole-4-carboxamide <=> N-(5'-Phospho-D-1'-ribulosylformimino)-5-amino-1-(5''-phospho-D-ribosyl)-4-imidazolecarboxamide (R04640, EC 5.3.1.16). Catalysed by phosphoribosylformimino-5-aminoimidazole carboxamide ribotide isomerase: APG10 (111897095).
Step 5: N-(5'-Phospho-D-1'-ribulosylformimino)-5-amino-1-(5''-phospho-D-ribosyl)-4-imidazolecarboxamide => D-erythro-1-(Imidazol-4-yl)glycerol 3-phosphate. N-(5'-Phospho-D-1'-ribulosylformimino)-5-amino-1-(5''-phospho-D-ribosyl)-4-imidazolecarboxamide + L-Glutamine <=> D-erythro-1-(Imidazol-4-yl)glycerol 3-phosphate + 1-(5'-Phosphoribosyl)-5-amino-4-imidazolecarboxamide + L-Glutamate (R04558, EC 4.3.2.10). Catalysed by imidazole glycerol-phosphate synthase: LOC111877621 (111877621), AT-HF (111883571).
Step 6: D-erythro-1-(Imidazol-4-yl)glycerol 3-phosphate => 3-(Imidazol-4-yl)-2-oxopropyl phosphate. D-erythro-1-(Imidazol-4-yl)glycerol 3-phosphate <=> 3-(Imidazol-4-yl)-2-oxopropyl phosphate + H2O (R03457, EC 4.2.1.19). Catalysed by imidazoleglycerol-phosphate dehydratase: 111888687.
Step 7: 3-(Imidazol-4-yl)-2-oxopropyl phosphate => L-Histidinol phosphate. L-Histidinol phosphate + 2-Oxoglutarate <=> 3-(Imidazol-4-yl)-2-oxopropyl phosphate + L-Glutamate (R03243, EC 2.6.1.9). Catalysed by histidinol-phosphate aminotransferase: LOC111898703 (111898703).
Step 8: L-Histidinol phosphate => L-Histidinol. L-Histidinol phosphate + H2O <=> L-Histidinol + Orthophosphate (R03013, EC 3.1.3.15). Catalysed by inositol-phosphate phosphatase / L-galactose 1-phosphate phosphatase / histidinol-phosphatase: IMPL2 (111918256).
Step 9: L-Histidinol => L-Histidinal. L-Histidinol + NAD+ <=> L-Histidinal + NADH + H+ (R03012, EC 1.1.1.23). Catalysed by histidinol dehydrogenase: HDH (111912260).
Step 10: L-Histidinal => L-Histidine. L-Histidinal + H2O + NAD+ <=> L-Histidine + NADH + H+ (R01163, EC 1.1.1.23). Catalysed by histidinol dehydrogenase: HDH.

Methionine biosynthesis, aspartate => homoserine => methionine (module M00017, complete in this genome)
Step 1: L-Aspartate => 4-Phospho-L-aspartate. Reaction R00480 (LOC111888682, LOC111917006, LOC111877761), as in step 1 of module M00527.
Step 2: 4-Phospho-L-aspartate => L-Aspartate 4-semialdehyde. Reaction R02291 (111904375), as in step 2 of module M00527.
Step 3: L-Aspartate 4-semialdehyde => L-Homoserine. L-Homoserine + NAD+ <=> L-Aspartate 4-semialdehyde + NADH + H+ (R01773, EC 1.1.1.3). Catalysed by bifunctional aspartokinase / homoserine dehydrogenase 1: LOC111877761. Alternatively: L-Homoserine + NADP+ <=> L-Aspartate 4-semialdehyde + NADPH + H+ (R01775, EC 1.1.1.3). Catalysed by bifunctional aspartokinase / homoserine dehydrogenase 1: LOC111877761.
Step 4: L-Homoserine => O-Succinyl-L-homoserine. Reaction R01777. No gene is listed for this step.
Step 5: O-Succinyl-L-homoserine => L-Cystathionine. O-Succinyl-L-homoserine + L-Cysteine <=> L-Cystathionine + Succinate (R03260, EC 2.5.1.48). Catalysed by cystathionine gamma-synthase: MTO1 (111893968).
Step 6: From the product of step 3: L-Homoserine => O-Phospho-L-homoserine. ATP + L-Homoserine <=> ADP + O-Phospho-L-homoserine (R01771, EC 2.7.1.39). Catalysed by homoserine kinase: LOC111899676 (111899676), LOC111910590 (111910590).
Step 7: O-Phospho-L-homoserine => L-Cystathionine. O-Phospho-L-homoserine + L-Cysteine <=> L-Cystathionine + Orthophosphate (R13363, EC 2.5.1.160). Catalysed by plant cystathionine gamma-synthase: MTO1.
Step 8: L-Cystathionine => L-Homocysteine. L-Cystathionine + H2O <=> L-Homocysteine + Ammonia + Pyruvate (R01286, EC 4.4.1.13). Catalysed by cysteine-S-conjugate beta-lyase: CBL (111889251).
Step 9: L-Homocysteine => L-Methionine. 5-Methyltetrahydropteroyltri-L-glutamate + L-Homocysteine <=> Tetrahydropteroyltri-L-glutamate + L-Methionine (R04405, EC 2.1.1.14). Catalysed by 5-methyltetrahydropteroyltriglutamate--homocysteine methyltransferase: LOC111887445 (111887445), LOC111899781 (111899781), LOC111899782 (111899782), LOC111916594 (111916594).

Shikimate pathway, phosphoenolpyruvate + erythrose-4P => chorismate (module M00022, complete in this genome)
Step 1: Phosphoenolpyruvate + D-Erythrose 4-phosphate => 2-Dehydro-3-deoxy-D-arabino-heptonate 7-phosphate. Phosphoenolpyruvate + D-Erythrose 4-phosphate + H2O <=> 2-Dehydro-3-deoxy-D-arabino-heptonate 7-phosphate + Orthophosphate (R01826, EC 2.5.1.54). Catalysed by 3-deoxy-7-phosphoheptulonate synthase: LOC111885861 (111885861), LOC111899548 (111899548), LOC111908939 (111908939), LOC111909318 (111909318), LOC111912126 (111912126).
Step 2: 2-Dehydro-3-deoxy-D-arabino-heptonate 7-phosphate => 3-Dehydroquinate. 2-Dehydro-3-deoxy-D-arabino-heptonate 7-phosphate <=> 3-Dehydroquinate + Orthophosphate (R03083, EC 4.2.3.4). Catalysed by 3-dehydroquinate synthase: LOC111877049 (111877049).
Step 3: 3-Dehydroquinate => 3-Dehydroshikimate. 3-Dehydroquinate <=> 3-Dehydroshikimate + H2O (R03084, EC 4.2.1.10). Catalysed by 3-dehydroquinate dehydratase / shikimate dehydrogenase: 111897863, 111900911, MEE32 (111906236).
Step 4: 3-Dehydroshikimate => Shikimate. Shikimate + NADP+ <=> 3-Dehydroshikimate + NADPH + H+ (R02413, EC 1.1.1.25). Catalysed by 3-dehydroquinate dehydratase / shikimate dehydrogenase: 111897863, 111900911, MEE32.
Step 5: Shikimate => Shikimate 3-phosphate. ATP + Shikimate <=> ADP + Shikimate 3-phosphate (R02412, EC 2.7.1.71). Catalysed by shikimate kinase: 111911217, 111912590.
Step 6: Shikimate 3-phosphate => 5-O-(1-Carboxyvinyl)-3-phosphoshikimate. Phosphoenolpyruvate + Shikimate 3-phosphate <=> Orthophosphate + 5-O-(1-Carboxyvinyl)-3-phosphoshikimate (R03460, EC 2.5.1.19). Catalysed by 3-phosphoshikimate 1-carboxyvinyltransferase: 111876929, 111916112.
Step 7: 5-O-(1-Carboxyvinyl)-3-phosphoshikimate => Chorismate. 5-O-(1-Carboxyvinyl)-3-phosphoshikimate <=> Chorismate + Orthophosphate (R01714, EC 4.2.3.5). Catalysed by chorismate synthase: EMB1144 (111906248).

Tryptophan biosynthesis, chorismate => tryptophan (module M00023, complete in this genome)
Step 1: Chorismate => Anthranilate. Chorismate + Ammonia <=> Anthranilate + Pyruvate + H2O (R00985, EC 4.1.3.27). Catalysed by anthranilate synthase component I: 111880077, ASA1 (111919728); anthranilate synthase component II: LOC111904402 (111904402). Alternatively: Chorismate + L-Glutamine <=> Anthranilate + Pyruvate + L-Glutamate (R00986, EC 4.1.3.27). Catalysed by anthranilate synthase component I: 111880077, ASA1; anthranilate synthase component II: LOC111904402.
Step 2: Anthranilate => N-(5-Phospho-D-ribosyl)anthranilate. N-(5-Phospho-D-ribosyl)anthranilate + Diphosphate <=> Anthranilate + 5-Phospho-alpha-D-ribose 1-diphosphate (R01073, EC 2.4.2.18). Catalysed by anthranilate phosphoribosyltransferase: 111883056, 111913554.
Step 3: N-(5-Phospho-D-ribosyl)anthranilate <=> 1-(2-Carboxyphenylamino)-1-deoxy-D-ribulose 5-phosphate (R03509, EC 5.3.1.24). Catalysed by phosphoribosylanthranilate isomerase: 111919703.
Step 4: 1-(2-Carboxyphenylamino)-1-deoxy-D-ribulose 5-phosphate => Indoleglycerol phosphate. 1-(2-Carboxyphenylamino)-1-deoxy-D-ribulose 5-phosphate <=> Indoleglycerol phosphate + CO2 + H2O (R03508, EC 4.1.1.48). Catalysed by indole-3-glycerol phosphate synthase: 111900490, 111918663.
Step 5: Indoleglycerol phosphate => L-Tryptophan. L-Serine + Indoleglycerol phosphate <=> L-Tryptophan + D-Glyceraldehyde 3-phosphate + H2O (R02722, EC 4.2.1.20). Catalysed by tryptophan synthase alpha chain: 111915103; tryptophan synthase beta chain: 111877294, 111890964; tryptophan synthase beta chain: TSBTYPE2 (111876670).

Ornithine biosynthesis, glutamate => ornithine (module M00028, complete in this genome)
Step 1: L-Glutamate => N-Acetyl-L-glutamate. Acetyl-CoA + L-Glutamate <=> CoA + N-Acetyl-L-glutamate (R00259, EC 2.3.1.1). Catalysed by glutamate N-acetyltransferase / amino-acid N-acetyltransferase: 111911725; amino-acid N-acetyltransferase: LOC111900216 (111900216), LOC111906426 (111906426).
Step 2: N-Acetyl-L-glutamate => N-Acetyl-L-glutamate 5-phosphate. ATP + N-Acetyl-L-glutamate <=> ADP + N-Acetyl-L-glutamate 5-phosphate (R02649, EC 2.7.2.8). Catalysed by acetylglutamate kinase: NAGK (111921016).
Step 3: N-Acetyl-L-glutamate 5-phosphate => N-Acetyl-L-glutamate 5-semialdehyde. N-Acetyl-L-glutamate 5-semialdehyde + Orthophosphate + NADP+ <=> N-Acetyl-L-glutamate 5-phosphate + NADPH + H+ (R03443, EC 1.2.1.38). Catalysed by N-acetyl-gamma-glutamyl-phosphate reductase: LOC111918213 (111918213).
Step 4: N-Acetyl-L-glutamate 5-semialdehyde => N-Acetylornithine. N-Acetylornithine + 2-Oxoglutarate <=> N-Acetyl-L-glutamate 5-semialdehyde + L-Glutamate (R02283, EC 2.6.1.11). Catalysed by acetylornithine aminotransferase: 111889655, 111897386, WIN1 (111910551).
Step 5: N-Acetylornithine => L-Ornithine. N-Acetylornithine + H2O <=> Acetate + L-Ornithine (R00669, EC 3.5.1.14, 3.5.1.16). Catalysed by acetylornithine deacetylase: 111907532; aminoacylase: LOC111896192 (111896192), LOC111896194 (111896194). Alternatively: N-Acetylornithine + L-Glutamate <=> L-Ornithine + N-Acetyl-L-glutamate (R02282, EC 2.3.1.35). Catalysed by glutamate N-acetyltransferase / amino-acid N-acetyltransferase: 111911725.

Glycolysis, core module involving three-carbon compounds (module M00002, complete in this genome)
Step 1: Glycerone phosphate <=> D-Glyceraldehyde 3-phosphate. D-Glyceraldehyde 3-phosphate <=> Glycerone phosphate (R01015, EC 5.3.1.1). Catalysed by triosephosphate isomerase (TIM): 111875957, LOC111877527 (111877527), LOC111878528 (111878528), TIM (111879203), 111884895, 111887175, LOC111889525 (111889525), LOC111895820 (111895820), LOC111899578 (111899578), LOC111905421 (111905421), LOC111914237 (111914237), 111921778, LOC128127193 (128127193), 128133607.
Step 2: D-Glyceraldehyde 3-phosphate <=> 3-Phospho-D-glyceroyl phosphate. D-Glyceraldehyde 3-phosphate + Orthophosphate + NAD+ <=> 3-Phospho-D-glyceroyl phosphate + NADH + H+ (R01061, EC 1.2.1.12). Catalysed by glyceraldehyde 3-phosphate dehydrogenase (phosphorylating): LOC111878875 (111878875), LOC111881560 (111881560), LOC111884967 (111884967), LOC111884969 (111884969), LOC111893231 (111893231), LOC111918310 (111918310), LOC111921666 (111921666).
Step 3: 3-Phospho-D-glyceroyl phosphate <=> 3-Phospho-D-glycerate. ATP + 3-Phospho-D-glycerate <=> ADP + 3-Phospho-D-glyceroyl phosphate (R01512, EC 2.7.2.3). Catalysed by phosphoglycerate kinase: 111884980, 111897065, 111916370.
Step 4: 3-Phospho-D-glycerate <=> 2-Phospho-D-glycerate. 2-Phospho-D-glycerate <=> 3-Phospho-D-glycerate (R01518, EC 5.4.2.11, 5.4.2.12). Catalysed by 2,3-bisphosphoglycerate-dependent phosphoglycerate mutase: LOC111891449 (111891449), LOC111909299 (111909299), LOC111917025 (111917025); 2,3-bisphosphoglycerate-independent phosphoglycerate mutase: 111876106, 111885772; 2,3-bisphosphoglycerate-dependent phosphoglycerate mutase: 111891482.
Step 5: 2-Phospho-D-glycerate <=> Phosphoenolpyruvate. 2-Phospho-D-glycerate <=> Phosphoenolpyruvate + H2O (R00658, EC 4.2.1.11). Catalysed by enolase 1/2/3: 111880332, 111895869, 111898029, 111899814, 111903259, 111905759, 111906568.
Step 6: Phosphoenolpyruvate => Pyruvate. ATP + Pyruvate <=> ADP + Phosphoenolpyruvate (R00200, EC 2.7.1.40). Catalysed by pyruvate kinase: PKP-BETA1 (111876484), LOC111877096 (111877096), PKP-ALPHA (111888631), LOC111888822 (111888822), LOC111888851 (111888851), LOC111889921 (111889921), LOC111896981 (111896981), LOC111898622 (111898622), LOC111901174 (111901174), LOC111903010 (111903010), LOC111904242 (111904242), LOC111906559 (111906559), LOC111907144 (111907144), LOC111911122 (111911122).

Pentose phosphate pathway, non-oxidative phase, fructose-6P => ribose-5P (module M00007, complete in this genome)
Step 1: D-Fructose 6-phosphate + D-Glyceraldehyde 3-phosphate <=> D-Erythrose 4-phosphate + D-Xylulose 5-phosphate (R01067, EC 2.2.1.1). Catalysed by transketolase: 111876927, 111921640.
Step 2: D-Erythrose 4-phosphate + D-Fructose 6-phosphate <=> Sedoheptulose 7-phosphate + D-Glyceraldehyde 3-phosphate. Sedoheptulose 7-phosphate + D-Glyceraldehyde 3-phosphate <=> D-Erythrose 4-phosphate + D-Fructose 6-phosphate (R08575, EC 2.2.1.2). Catalysed by transaldolase: 111903873, TRA2 (111912341).
Step 3: Sedoheptulose 7-phosphate + D-Glyceraldehyde 3-phosphate <=> D-Ribose 5-phosphate + D-Xylulose 5-phosphate (R01641, EC 2.2.1.1). Catalysed by transketolase: 111876927, 111921640.
Step 4: D-Xylulose 5-phosphate <=> D-Ribulose 5-phosphate. D-Ribulose 5-phosphate <=> D-Xylulose 5-phosphate (R01529, EC 5.1.3.1). Catalysed by ribulose-phosphate 3-epimerase: 111912179, 111912872, 111916739.
Step 5: D-Ribulose 5-phosphate <=> D-Ribose 5-phosphate. D-Ribose 5-phosphate <=> D-Ribulose 5-phosphate (R01056, EC 5.3.1.6). Catalysed by ribose 5-phosphate isomerase A: EMB3119 (111904403), LOC111905483 (111905483), LOC111911291 (111911291), LOC111912585 (111912585), 128129551.

Citrate cycle, first carbon oxidation, oxaloacetate => 2-oxoglutarate (module M00010, complete in this genome)
Step 1: Oxaloacetate + Acetyl-CoA => Citrate. Citrate + CoA <=> Acetyl-CoA + H2O + Oxaloacetate (R00351, EC 2.3.3.1). Catalysed by citrate synthase: ATCS (111878139), 111886807, 111902469.
Step 2: Citrate => Isocitrate. Citrate <=> cis-Aconitate + H2O (R01325, EC 4.2.1.3). Catalysed by aconitate hydratase: LOC111902573 (111902573), LOC111912755 (111912755), LOC111919088 (111919088). Then: Isocitrate <=> cis-Aconitate + H2O (R01900, EC 4.2.1.3). Catalysed by aconitate hydratase: LOC111902573, LOC111912755, LOC111919088. Alternatively: Citrate <=> Isocitrate (R01324, EC 4.2.1.3). Catalysed by aconitate hydratase: LOC111902573, LOC111912755, LOC111919088.
Step 3: Isocitrate => 2-Oxoglutarate. Isocitrate + NADP+ <=> Oxalosuccinate + NADPH + H+ (R01899, EC 1.1.1.42). Catalysed by isocitrate dehydrogenase: LOC111883074 (111883074), LOC111916042 (111916042), LOC111921843 (111921843). Then: Oxalosuccinate <=> 2-Oxoglutarate + CO2 (R00268, EC 1.1.1.42). Catalysed by isocitrate dehydrogenase: LOC111883074, LOC111916042, LOC111921843. Alternatively: Isocitrate + NADP+ <=> 2-Oxoglutarate + CO2 + NADPH + H+ (R00267, EC 1.1.1.42). Catalysed by isocitrate dehydrogenase: LOC111883074, LOC111916042, LOC111921843. Alternatively: Isocitrate + NAD+ <=> 2-Oxoglutarate + CO2 + NADH + H+ (R00709, EC 1.1.1.41). Catalysed by isocitrate dehydrogenase (NAD+): LOC111894097 (111894097), LOC111902550 (111902550), IDH1 (111904644), LOC111907110 (111907110), LOC111915213 (111915213).

Phenylalanine biosynthesis, chorismate => arogenate => phenylalanine (module M00910, complete in this genome)
Step 1: Chorismate <=> Prephenate (R01715, EC 5.4.99.5). Catalysed by chorismate mutase: CM1 (111893855), 111920056.
Step 2: Prephenate => L-Arogenate. Oxaloacetate + L-Arogenate <=> L-Aspartate + Prephenate (R01731, EC 2.6.1.78). Catalysed by bifunctional aspartate aminotransferase and glutamate/aspartate-prephenate aminotransferase: AAT (111876622), 111876627. Alternatively: L-Arogenate + 2-Oxoglutarate <=> Prephenate + L-Glutamate (R07276, EC 2.6.1.79). Catalysed by bifunctional aspartate aminotransferase and glutamate/aspartate-prephenate aminotransferase: AAT, 111876627.
Step 3: L-Arogenate => L-Phenylalanine. L-Arogenate <=> L-Phenylalanine + H2O + CO2 (R00691, EC 4.2.1.51, 4.2.1.91). Catalysed by arogenate/prephenate dehydratase: LOC111895272 (111895272), ADT1 (111896257), LOC111896614 (111896614), LOC111897482 (111897482), LOC111901426 (111901426).

Serine biosynthesis, glycerate-3P => serine (module M00020, complete in this genome)
Step 1: 3-Phospho-D-glycerate <=> 3-Phosphonooxypyruvate. 3-Phospho-D-glycerate + NAD+ <=> 3-Phosphonooxypyruvate + NADH + H+ (R01513, EC 1.1.1.95). Catalysed by D-3-phosphoglycerate dehydrogenase / 2-oxoglutarate reductase: 111877306, 111913909.
Step 2: 3-Phosphonooxypyruvate <=> O-Phospho-L-serine. O-Phospho-L-serine + 2-Oxoglutarate <=> 3-Phosphonooxypyruvate + L-Glutamate (R04173, EC 2.6.1.52). Catalysed by phosphoserine aminotransferase: 111911123.
Step 3: O-Phospho-L-serine => L-Serine. O-Phospho-L-serine + H2O <=> L-Serine + Orthophosphate (R00582, EC 3.1.3.3). Catalysed by phosphoserine phosphatase: PSP (111901303).

Proline biosynthesis, glutamate => proline (module M00015, complete in this genome)
Step 1: L-Glutamate => L-Glutamyl 5-phosphate. ATP + L-Glutamate <=> ADP + L-Glutamyl 5-phosphate (R00239, EC 2.7.2.11). Catalysed by delta-1-pyrroline-5-carboxylate synthetase: LOC111912284 (111912284), LOC111912426 (111912426), LOC111917053 (111917053), P5CS1 (111919756).
Step 2: L-Glutamyl 5-phosphate => L-Glutamate 5-semialdehyde. L-Glutamate 5-semialdehyde + Orthophosphate + NADP+ <=> L-Glutamyl 5-phosphate + NADPH + H+ (R03313, EC 1.2.1.41). Catalysed by delta-1-pyrroline-5-carboxylate synthetase: LOC111912284, LOC111912426, LOC111917053, P5CS1.
Step 3: L-Glutamate 5-semialdehyde => (S)-1-Pyrroline-5-carboxylate. L-Glutamate 5-semialdehyde <=> (S)-1-Pyrroline-5-carboxylate + H2O (R03314). Non-enzymatic.
Step 4: (S)-1-Pyrroline-5-carboxylate => L-Proline. L-Proline + NADP+ <=> (S)-1-Pyrroline-5-carboxylate + NADPH + H+ (R01251, EC 1.5.1.2). Catalysed by pyrroline-5-carboxylate reductase: P5CR (111886991).

Arginine biosynthesis, ornithine => arginine (module M00844, complete in this genome)
Step 1: Carbamoyl phosphate + L-Ornithine => L-Citrulline. Carbamoyl phosphate + L-Ornithine <=> Orthophosphate + L-Citrulline (R01398, EC 2.1.3.3). Catalysed by ornithine carbamoyltransferase: OTC (111885084).
Step 2: L-Citrulline + L-Aspartate => N-(L-Arginino)succinate. ATP + L-Citrulline + L-Aspartate <=> AMP + Diphosphate + N-(L-Arginino)succinate (R01954, EC 6.3.4.5). Catalysed by argininosuccinate synthase: LOC111880509 (111880509).
Step 3: N-(L-Arginino)succinate => L-Arginine + Fumarate. N-(L-Arginino)succinate <=> Fumarate + L-Arginine (R01086, EC 4.3.2.1). Catalysed by argininosuccinate lyase: 111894323, 111898826.

Cysteine biosynthesis, serine => cysteine (module M00021, complete in this genome)
Step 1: L-Serine => O-Acetyl-L-serine. L-Serine + Acetyl-CoA <=> O-Acetyl-L-serine + CoA (R00586, EC 2.3.1.30). Catalysed by serine O-acetyltransferase: LOC111888140 (111888140), LOC111892647 (111892647), LOC111898706 (111898706), LOC111902248 (111902248), LOC111902547 (111902547), LOC111906855 (111906855).
Step 2: O-Acetyl-L-serine + Hydrogen sulfide => L-Cysteine. O-Acetyl-L-serine + Hydrogen sulfide <=> L-Cysteine + Acetate (R00897, EC 2.5.1.47). Catalysed by cysteine synthase: 111881600, 111890748, 111902253, 111916528; L-3-cyanoalanine synthase/ cysteine synthase: CYSC1 (111902665).

Phenylalanine biosynthesis, chorismate => phenylpyruvate => phenylalanine (module M00024, partly present)
Step 1: Chorismate => Prephenate. Reaction R01715 (CM1, 111920056), as in step 1 of module M00910.
Step 2: Prephenate => Phenylpyruvate. Prephenate <=> Phenylpyruvate + H2O + CO2 (R01373, EC 4.2.1.51, 4.2.1.91). Catalysed by arogenate/prephenate dehydratase: LOC111895272, ADT1, LOC111896614, LOC111897482, LOC111901426.
Step 3: Phenylpyruvate => L-Phenylalanine. L-Phenylalanine + 2-Oxoglutarate <=> Phenylpyruvate + L-Glutamate (R00694, EC 2.6.1.1, 2.6.1.9). Catalysed by aspartate aminotransferase, chloroplastic: ASP5 (111895160); histidinol-phosphate aminotransferase: LOC111898703; aspartate aminotransferase, cytoplasmic: ASP3 (111885869), 111918610; aspartate aminotransferase, mitochondrial: ASP1 (111914645); bifunctional aspartate aminotransferase and glutamate/aspartate-prephenate aminotransferase: AAT, 111876627.

Isoleucine biosynthesis, pyruvate => 2-oxobutanoate (module M00535, partly present)
Step 1: Pyruvate => (R)-2-Methylmalate. Reaction R07399. No gene is listed for this step.
Step 2: (R)-2-Methylmalate => 2-Methylmaleate. (R)-2-Methylmalate <=> 2-Methylmaleate + H2O (R03896, EC 4.2.1.35). Catalysed by 3-isopropylmalate/(R)-2-methylmalate dehydratase large subunit: 111881727, 111885917; 3-isopropylmalate/(R)-2-methylmalate dehydratase small subunit: 111891613.
Step 3: 2-Methylmaleate => D-erythro-3-Methylmalate. 2-Methylmaleate + H2O <=> D-erythro-3-Methylmalate (R03898, EC 4.2.1.35). Catalysed by 3-isopropylmalate/(R)-2-methylmalate dehydratase large subunit: 111881727, 111885917; 3-isopropylmalate/(R)-2-methylmalate dehydratase small subunit: 111891613.
Step 4: D-erythro-3-Methylmalate => 2-Oxobutanoate. 2-Oxobutanoate + CO2 + NADH + H+ <=> D-erythro-3-Methylmalate + NAD+ (R00994, EC 1.1.1.85). Catalysed by 3-isopropylmalate dehydrogenase: 111878209.

Further reactions
- N-Acetyl-L-citrulline => L-Citrulline. N-Acetyl-L-citrulline + H2O <=> Acetate + L-Citrulline (R09107, EC 3.5.1.16). Catalysed by acetylornithine deacetylase: 111907532.
- L-Threonine => 2-Oxobutanoate. L-Threonine <=> 2-Oxobutanoate + Ammonia (R00996, EC 4.3.1.19). Catalysed by threonine dehydratase: LOC111894073 (111894073), LOC111906545 (111906545).
- L-Methionine => S-Adenosyl-L-methionine. Orthophosphate + Diphosphate + S-Adenosyl-L-methionine <=> ATP + L-Methionine + H2O (R00177, EC 2.5.1.6). Catalysed by S-adenosylmethionine synthetase: LOC111880479 (111880479), LOC111893008 (111893008), LOC111894057 (111894057), LOC111914201 (111914201), LOC111916361 (111916361).
- L-Arginine => L-Ornithine + Urea. L-Arginine + H2O <=> L-Ornithine + Urea (R00551, EC 3.5.3.1). Catalysed by arginase: 111907002.
- O-Phospho-L-homoserine => L-Threonine. O-Phospho-L-homoserine + H2O <=> L-Threonine + Orthophosphate (R01466, EC 4.2.3.1). Catalysed by threonine synthase: 111883282, 111892629.
- D-Fructose 6-phosphate <=> D-Fructose 1,6-bisphosphate. ATP + D-Fructose 6-phosphate <=> ADP + D-Fructose 1,6-bisphosphate (R00756, EC 2.7.1.11). Catalysed by 6-phosphofructokinase 1: LOC111876612 (111876612), LOC111886168 (111886168), LOC111895239 (111895239), PFK2 (111895437), PFK4 (111905840), LOC111906091 (111906091), LOC111908950 (111908950), LOC111915981 (111915981), LOC111918376 (111918376).
- D-Fructose 1,6-bisphosphate <=> D-Glyceraldehyde 3-phosphate. D-Fructose 1,6-bisphosphate <=> Glycerone phosphate + D-Glyceraldehyde 3-phosphate (R01068, EC 4.1.2.13). Catalysed by fructose-bisphosphate aldolase, class I: LOC111876064 (111876064), LOC111880432 (111880432), LOC111894420 (111894420), LOC111906577 (111906577), LOC111911266 (111911266), LOC111913347 (111913347), LOC111920372 (111920372).
- 3-(4-Hydroxyphenyl)pyruvate => L-Tyrosine. L-Tyrosine + 2-Oxoglutarate <=> 3-(4-Hydroxyphenyl)pyruvate + L-Glutamate (R00734, EC 2.6.1.1, 2.6.1.9). Catalysed by aspartate aminotransferase, chloroplastic: ASP5; histidinol-phosphate aminotransferase: LOC111898703; aspartate aminotransferase, cytoplasmic: ASP3, 111918610; aspartate aminotransferase, mitochondrial: ASP1; bifunctional aspartate aminotransferase and glutamate/aspartate-prephenate aminotransferase: AAT, 111876627.
- L-Arogenate => L-Tyrosine. L-Arogenate + NADP+ <=> L-Tyrosine + CO2 + NADPH + H+ (R00733, EC 1.3.1.78). Catalysed by arogenate dehydrogenase (NADP+), plant: LOC111877801 (111877801), LOC111879836 (111879836), LOC111905077 (111905077).
- D-Ribose 5-phosphate => 5-Phospho-alpha-D-ribose 1-diphosphate. ATP + D-Ribose 5-phosphate <=> AMP + 5-Phospho-alpha-D-ribose 1-diphosphate (R01049, EC 2.7.6.1). Catalysed by ribose-phosphate pyrophosphokinase: LOC111878551 (111878551), LOC111898372 (111898372), LOC111907358 (111907358).
- 3-Methyl-2-oxobutanoic acid => alpha-Isopropylmalate. alpha-Isopropylmalate + CoA <=> Acetyl-CoA + 3-Methyl-2-oxobutanoic acid + H2O (R01213, EC 2.3.3.13). Catalysed by 2-isopropylmalate synthase: 111896915, 111896991.
- alpha-Isopropylmalate => (2R,3S)-3-Isopropylmalate. (2R,3S)-3-Isopropylmalate <=> alpha-Isopropylmalate (R10170, EC 4.2.1.33). Catalysed by 3-isopropylmalate/(R)-2-methylmalate dehydratase large subunit: 111881727, 111885917; 3-isopropylmalate/(R)-2-methylmalate dehydratase small subunit: 111891613.
- (2R,3S)-3-Isopropylmalate => 4-Methyl-2-oxopentanoate. (2R,3S)-3-Isopropylmalate + NAD+ <=> 4-Methyl-2-oxopentanoate + CO2 + NADH + H+ (R10052, EC 1.1.1.85). Catalysed by 3-isopropylmalate dehydrogenase: 111878209.
- L-Aspartate <=> Oxaloacetate. L-Aspartate + 2-Oxoglutarate <=> Oxaloacetate + L-Glutamate (R00355, EC 2.6.1.1). Catalysed by aspartate aminotransferase, chloroplastic: ASP5; aspartate aminotransferase, cytoplasmic: ASP3, 111918610; aspartate aminotransferase, mitochondrial: ASP1.
- L-Aspartate => L-Asparagine. ATP + L-Aspartate + L-Glutamine + H2O <=> AMP + Diphosphate + L-Asparagine + L-Glutamate (R00578, EC 6.3.5.4). Catalysed by asparagine synthase (glutamine-hydrolysing): LOC111911757 (111911757), LOC111917987 (111917987).
- L-Glutamate => L-Glutamine. ATP + L-Glutamate + Ammonia <=> ADP + Orthophosphate + L-Glutamine (R00253, EC 6.3.1.2). Catalysed by glutamine synthetase: 111881770, 111883376, GLN1;5 (111903056), 111918590.
- L-Threonine <=> Glycine. L-Threonine <=> Glycine + Acetaldehyde (R00751, EC 4.1.2.48). Catalysed by threonine aldolase: THA1 (111916337).
- Glycine <=> L-Serine. 5,10-Methylenetetrahydrofolate + Glycine + H2O <=> Tetrahydrofolate + L-Serine (R00945, EC 2.1.2.1). Catalysed by glycine hydroxymethyltransferase: 111877987, 111891699, 111895989, 111898854, SHM4 (111905148), 111913660, 111917204.
- L-Serine => Pyruvate. L-Serine <=> Pyruvate + Ammonia (R00220, EC 4.3.1.19). Catalysed by threonine dehydratase: LOC111894073, LOC111906545.
- 2-Oxoglutarate <=> L-Glutamate. L-Alanine + 2-Oxoglutarate <=> Pyruvate + L-Glutamate (R00258, EC 2.6.1.2). Catalysed by alanine transaminase: 111888347, 111906882, ALAAT2 (111910370); glutamate--glyoxylate aminotransferase: AOAT2 (111882299).
- (S)-1-Pyrroline-5-carboxylate => L-Proline. L-Proline + NAD+ <=> (S)-1-Pyrroline-5-carboxylate + NADH + H+ (R01248, EC 1.5.1.2). Catalysed by pyrroline-5-carboxylate reductase: P5CR.
- O-Phospho-L-serine => L-Cysteine. O-Phospho-L-serine + Hydrogen sulfide <=> L-Cysteine + Orthophosphate (R07274, EC 2.5.1.47). Catalysed by cysteine synthase: 111881600, 111890748, 111902253, 111916528.
- L-Histidinol => L-Histidine. L-Histidinol + 2 NAD+ + H2O <=> L-Histidine + 2 NADH + 2 H+ (R01158, EC 1.1.1.23). Catalysed by histidinol dehydrogenase: HDH.
- L-Leucine <=> 4-Methyl-2-oxopentanoate. L-Leucine + 2-Oxoglutarate <=> 4-Methyl-2-oxopentanoate + L-Glutamate (R01090, EC 2.6.1.42). Catalysed by branched-chain amino acid aminotransferase: 111894747, 111911663, 111913043.

Other genes on the map
- GLT1 (111918005): glutamate synthase 1 [NADH], chloroplastic isoform X1 [K00264; EC 1.4.1.14]

Modules complete in this genome
- Lysine biosynthesis, DAP aminotransferase pathway, aspartate => lysine (M00527)
- Valine/isoleucine biosynthesis, pyruvate => valine / 2-oxobutanoate => isoleucine (M00019)
- Serine biosynthesis, glycerate-3P => serine (M00020)
- Cysteine biosynthesis, serine => cysteine (M00021)
- Shikimate pathway, phosphoenolpyruvate + erythrose-4P => chorismate (M00022)
- Tryptophan biosynthesis, chorismate => tryptophan (M00023)
- Histidine biosynthesis, PRPP => histidine (M00026)
- Ornithine biosynthesis, glutamate => ornithine (M00028)
- Tyrosine biosynthesis, chorismate => arogenate => tyrosine (M00040)
- Citrate cycle, first carbon oxidation, oxaloacetate => 2-oxoglutarate (M00010)
- Glycolysis, core module involving three-carbon compounds (M00002)
- PRPP biosynthesis, ribose-5P => PRPP (M00005)
- Pentose phosphate pathway, non-oxidative phase, fructose-6P => ribose-5P (M00007)
- Proline biosynthesis, glutamate => proline (M00015)
- Methionine biosynthesis, aspartate => homoserine => methionine (M00017)
- Threonine biosynthesis, aspartate => homoserine => threonine (M00018)
- Isoleucine biosynthesis, threonine => 2-oxobutanoate => isoleucine (M00570)
- Leucine biosynthesis, 2-oxoisovalerate => 2-oxoisocaproate (M00432)
- Arginine biosynthesis, ornithine => arginine (M00844)
- Phenylalanine biosynthesis, chorismate => arogenate => phenylalanine (M00910)
